Zeatin biosynthesis in Streptococcus agalactiae serotype III (strain NEM316)
Subsystem of Path2Models BMID000000141059, a genome-scale metabolic model of Streptococcus agalactiae serotype III (strain NEM316). It holds 1 reaction and 1 gene.
The model assigns no subsystems; reactions are grouped by the KEGG pathway of their KEGG reaction, so a group may be only a fragment of its pathway. Arrows are two-way because the pipeline did not curate directions.

- Dimethylallyl diphosphate + polynucleotide <=> diphosphate(3-) + tRNA containing 6-isopentenyladenosine in the intracellular. delta2-isopentenyl-diphosphate:tRNA isopentenyltransferase (EC 2.5.1.75, 2.5.1.8), encoded by gbs1285.